One subsystem of AGORA2 Staphylococcus epidermidis VCU037, a genome-scale metabolic model of Staphylococcus epidermidis VCU037, version 2.01: 13 reactions and 25 genes.

1. Glycine oxidase, EC 1.4.3.19
   Glycine + O2 -> Hydrogen peroxide + Iminoglycine  (cytosol)
   Genes: 904319.3.1313.peg

2. Thiazole synthase
   1-deoxy-D-xylulose 5-phosphate + Iminoglycine + Thiocarboxy-[ThiS protein] <-> 2-[(2R,5Z)-2-Carboxy-4-methylthiazol-5(2H)-ylidene]ethyl phosphate + 2 H2O + H+ + [ThiS protein]  (cytosol)
   Genes: 904319.3.1315.peg

3. Glycine oxidase, EC 1.4.3.19, 1.4.3.3
   Glycine + H2O + O2 -> glyoxylate + Hydrogen peroxide + Ammonium  (cytosol)
   Genes: SEVCU037_RS04740 or WP_002456682.1

4. tRNA uracil 4-sulfurtransferase
   Adenylyl-[ThiS protein] + S-sulfanylcysteine-[IscS protein] + NADPH <-> AMP + HS-[IscS protein] + NADP+ + Thiocarboxy-[ThiS protein]  (cytosol)
   Genes: 904319.3.690_15.peg

5. thiazole phosphate synthesis
   ATP + L-cysteine + 1-deoxy-D-xylulose 5-phosphate + L-tyrosine -> 4-Hydroxy-benzyl alcohol + 4-Methyl-5-(2-phosphoethyl)-thiazole + L-alanine + AMP + CO2 + H2O + H+ + Diphosphate  (cytosol)
   Genes: unknown genes and SEVCU037_RS04730 and SEVCU037_RS04725 and (SEVCU037_RS08290 or EQW00_RS09585 [WP_001831952.1] or EQW00_RS06155 [WP_001830848.1]) and SEVCU037_RS04735

6. thiamine-phosphate diphosphorylase, EC 2.5.1.3
   2-Methyl-4-amino-5-hydroxymethylpyrimidine diphosphate + 4-Methyl-5-(2-phosphoethyl)-thiazole + H+ -> Diphosphate + Thiamin monophosphate  (cytosol)
   Genes: SEVCU037_RS06715 or SEVCU037_RS04745

7. thiamine-phosphate kinase, EC 2.7.4.16
   ATP + Thiamin monophosphate -> ADP + Thiamine diphosphate  (cytosol)
   Genes: SEVCU037_RS07410 or EQW00_RS10825 [WP_001832075.1]

8. Thiamine-phosphate diphosphorylase
   2-Methyl-4-amino-5-hydroxymethylpyrimidine diphosphate + 4-Methyl-5-[2-(phosphonooxy)ethyl]-1,3-thiazole-2-carboxylate + 2 H+ <-> CO2 + Diphosphate + Thiamin monophosphate  (cytosol)
   Genes: 904319.3.1312_5.peg or 904319.3.931_5.peg

9. Thiamin Pyrophosphokinase (Ec 2.7.6.2)
   ATP + Thiamin -> AMP + H+ + Thiamine diphosphate  (cytosol)
   Genes: SEVCU037_RS02410

10. thiaminase, EC 3.5.99.2
   H2O + Thiamin -> 4-Amino-5-hydroxymethyl-2-methylpyrimidine + 4-Methyl-5-(2-hydroxyethyl)-thiazole + H+  (cytosol)
   Genes: SEVCU037_RS06700 or (SEVCU037_RS07515 or nagB [WP_001832077.1])

11. hydroxymethylpyrimidine kinase (ATP), EC 2.7.1.49
   4-Amino-5-hydroxymethyl-2-methylpyrimidine + ATP -> 4-Amino-2-methyl-5-phosphomethylpyrimidine + ADP + H+  (cytosol)
   Genes: SEVCU037_RS06705

12. phosphomethylpyrimidine kinase, EC 2.7.4.7
   4-Amino-2-methyl-5-phosphomethylpyrimidine + ATP -> 2-Methyl-4-amino-5-hydroxymethylpyrimidine diphosphate + ADP  (cytosol)
   Genes: 904319.3.933_18.peg

13. hydroxyethylthiazole kinase, EC 2.7.1.50
   4-Methyl-5-(2-hydroxyethyl)-thiazole + ATP -> 4-Methyl-5-(2-phosphoethyl)-thiazole + ADP + H+  (cytosol)
   Genes: thiM [WP_002469583.1] or SEVCU037_RS06710

Genes: 904319.3.1315.peg, 904319.3.1313.peg, SEVCU037_RS04740, WP_002456682.1, thiM, SEVCU037_RS06710, SEVCU037_RS06705, 904319.3.933_18.peg, 904319.3.690_15.peg, SEVCU037_RS04730, SEVCU037_RS04725, SEVCU037_RS08290, EQW00_RS09585, EQW00_RS06155, SEVCU037_RS04735, SEVCU037_RS02410, SEVCU037_RS06700, SEVCU037_RS07515, nagB, SEVCU037_RS07410, EQW00_RS10825, SEVCU037_RS06715, SEVCU037_RS04745, 904319.3.1312_5.peg, 904319.3.931_5.peg

Subsystem: Thiamine metabolism